2807624.3 (emmamglass/PATHGENN): Metabolism of xenobiotics by cytochrome P450
Organism: Staphylococcus sp. SM9054
20 reactions and 5 genes.
The model file names no subsystems; reactions are grouped by the subsystem or pathway that their identifiers have in BiGG, VMH, KEGG or MetaCyc, so a group may be only a fragment of its pathway.
Identifiers like sah:SaurJH1_0643 are KEGG genes, often of other species, which seem to stand in for this genome's matching genes.

1. Trichloroethanol:NAD+ oxidoreductase (rxn32682_c), EC 1.1.1.1
   Chloral hydrate + NADH + H+ <-> Trichloroethanol + H2O + NAD  (cytosol)
   Genes: sah:SaurJH1_0643 or reh:H16_B1699 or ene:ENT_01630

2. glutathione-S-transferase (rxn16246_c), EC 2.5.1.18
   2,3-Epoxyaflatoxin B1 + GSH <-> Aflatoxin B1exo-8,9-epoxide-GSH  (cytosol)
   Genes: sas:SAS0873 or abs:AZOBR_p1130155

3. 1,1-Dichloroethylene-Epoxide:Glutathione S-(Chloroepoxyethyl)Transferase [2-(S-Glutathionyl)Acetyl-Chloride-Forming] (rxn04895_c), EC 2.5.1.18
   2,2-Dichlorooxirane + GSH <-> 2-(S-Glutathionyl)acetyl chloride + H+ + Cl-  (cytosol)
   Genes: sas:SAS0873 or abs:AZOBR_p1130155

4. Trichloroethene:Glutathione S-(1,2-Dichlorovinyl)Transferase (rxn04903_c), EC 2.5.1.18
   TCE + GSH <-> DCVG + H+ + Cl-  (cytosol)
   Genes: sas:SAS0873 or abs:AZOBR_p1130155

5. 2-(S-Glutathionyl)Acetyl-Chloride:Glutathione 2-(S-Glutathionyl)Acetyltransferase (rxn07181_c), EC 2.5.1.18
   GSH + 2-(S-Glutathionyl)acetyl chloride <-> 2-(S-Glutathionyl)acetyl glutathione + H+ + Cl-  (cytosol)
   Genes: sas:SAS0873 or abs:AZOBR_p1130155

6. Chloroacetyl-Chloride:Glutathione S-Chloroacetyltransferase (rxn04896_c), EC 2.5.1.18
   Chloroacetyl chloride + GSH <-> S-(2-Chloroacetyl)glutathione + H+ + Cl-  (cytosol)
   Genes: sas:SAS0873 or abs:AZOBR_p1130155

7. 1-Nitro-5-Hydroxy-6-Glutathionyl-5,6-Dihydronaphthalene Glutathione-Lyase (Epoxide-Forming) (rxn04832_c), EC 2.5.1.18
   1-Nitronaphthalene-5,6-oxide + GSH <-> 1-Nitro-5-hydroxy-6-glutathionyl-5,6-dihydronaphthalene  (cytosol)
   Genes: sas:SAS0873 or abs:AZOBR_p1130155

8. 1-Nitro-7-Hydroxy-8-Glutathionyl-7,8-Dihydronaphthalene Glutathione-Lyase (Epoxide-Forming) (rxn04830_c), EC 2.5.1.18
   1-Nitronaphthalene-7,8-oxide + GSH <-> 1-Nitro-7-hydroxy-8-glutathionyl-7,8-dihydronaphthalene  (cytosol)
   Genes: sas:SAS0873 or abs:AZOBR_p1130155

9. 2,3-Dihydro-2-S-Glutathionyl-3-Hydroxy Bromobenzene Glutathione-Lyase (Epoxide-Forming) (rxn04873_c), EC 2.5.1.18
   Bromobenzene-2,3-oxide + GSH <-> 2,3-Dihydro-2-S-glutathionyl-3-hydroxy bromobenzene  (cytosol)
   Genes: sas:SAS0873 or abs:AZOBR_p1130155

10. 7,8-dihydro-7-hydroxy-8-S-glutathionyl-benzo[a]pyrene hydrolase (rxn15652_c), EC 2.5.1.18
   Benzo[a]pyrene-cis-7,8-dihydrodiol + GSH <-> 7,8-Dihydro-7-hydroxy-8-S-glutathionyl-benzo[a]pyrene + H2O  (cytosol)
   Genes: sas:SAS0873 or abs:AZOBR_p1130155

11. (1S)-Hydroxy-(2S)-Glutathionyl-1,2-Dihydronaphthalene Glutathione-Lyase (Epoxide-Forming) (rxn04811_c), EC 2.5.1.18
   (1S,2R)-Naphthalene epoxide + GSH <-> (1S)-Hydroxy-(2S)-glutathionyl-1,2-dihydronaphthalene  (cytosol)
   Genes: sas:SAS0873 or abs:AZOBR_p1130155

12. S-(2,2-Dichloro-1-Hydroxy)Ethyl-Glutathione 2,2-Dichloroacetaldehyde-Lyase (Glutathione-Forming) (rxn04894_c), EC 2.5.1.18
   2,2-Dichloroacetaldehyde + GSH <-> S-(2,2-Dichloro-1-hydroxy)ethyl glutathione  (cytosol)
   Genes: sas:SAS0873 or abs:AZOBR_p1130155

13. 4,5-Dihydro-4-Hydroxy-5-S-Glutathionyl-Benzo[A]Pyrene Glutathione-Lyase (Epoxide-Forming) (rxn04886_c), EC 2.5.1.18
   Benzo[a]pyrene-4,5-oxide + GSH <-> 4,5-Dihydro-4-hydroxy-5-S-glutathionyl-benzo[a]pyrene  (cytosol)
   Genes: sas:SAS0873 or abs:AZOBR_p1130155

14. 2-Bromoacetaldehyde:Glutathione S-(Formylmethyl)Transferase (rxn31883_c), EC 2.5.1.18
   2-Bromoacetaldehyde + GSH <-> HBr + S-(Formylmethyl)glutathione + H+  (cytosol)
   Genes: sas:SAS0873 or abs:AZOBR_p1130155

15. 1,2-Dibromoethane:Glutathione Ethylenetransferase (rxn32152_c), EC 2.5.1.18
   1,2-Dibromoethane + GSH <-> Glutathione episulfonium ion + H+ + 2 HBr  (cytosol)
   Genes: sas:SAS0873 or abs:AZOBR_p1130155

16. (1R)-Glutathionyl-(2R)-Hydroxy-1,2-Dihydronaphthalene Glutathione-Lyase (Epoxide-Forming) (rxn04810_c), EC 2.5.1.18
   GSH + (1S,2R)-Naphthalene epoxide <-> (1R)-Glutathionyl-(2R)-hydroxy-1,2-dihydronaphthalene  (cytosol)
   Genes: sas:SAS0873 or abs:AZOBR_p1130155

17. 3,4-Dihydro-3-Hydroxy-4-S-Glutathionyl Bromobenzene Glutathione-Lyase (Epoxide-Forming) (rxn04872_c), EC 2.5.1.18
   Bromobenzene-3,4-oxide + GSH <-> 3,4-Dihydro-3-hydroxy-4-S-glutathionyl bromobenzene  (cytosol)
   Genes: sas:SAS0873 or abs:AZOBR_p1130155

18. 1-Nitro-5-Glutathionyl-6-Hydroxy-5,6-Dihydronaphthalene Glutathione-Lyase (Epoxide-Forming) (rxn04833_c), EC 2.5.1.18
   GSH + 1-Nitronaphthalene-5,6-oxide <-> 1-Nitro-5-glutathionyl-6-hydroxy-5,6-dihydronaphthalene  (cytosol)
   Genes: sas:SAS0873 or abs:AZOBR_p1130155

19. (1R)-Hydroxy-(2R)-Glutathionyl-1,2-Dihydronaphthalene Glutathione-Lyase (Epoxide-Forming) (rxn04809_c), EC 2.5.1.18
   (1R,2S)-Naphthalene epoxide + GSH <-> (1R)-Hydroxy-(2R)-glutathionyl-1,2-dihydronaphthalene  (cytosol)
   Genes: sas:SAS0873 or abs:AZOBR_p1130155

20. 1-Nitro-7-Glutathionyl-8-Hydroxy-7,8-Dihydronaphthalene Glutathione-Lyase (Epoxide-Forming) (rxn04831_c), EC 2.5.1.18
   GSH + 1-Nitronaphthalene-7,8-oxide <-> 1-Nitro-7-glutathionyl-8-hydroxy-7,8-dihydronaphthalene  (cytosol)
   Genes: sas:SAS0873 or abs:AZOBR_p1130155

Genes: sah:SaurJH1_0643, reh:H16_B1699, ene:ENT_01630, sas:SAS0873, abs:AZOBR_p1130155